Pathway: Carbon metabolism - Mangrovimonas sp. YM274
KEGG pathway mang01200
Organism: Mangrovimonas sp. YM274 (Prokaryotes > Bacteria > Bacteroidota > Mangrovimonas)
Genes are placed on KEGG's reference pathway by orthology. The organism may not use every step.
Class: Pathway map

Carbon metabolism is the most basic aspect of life. This map presents an overall view of central carbon metabolism, where the number of carbons is shown for each compound denoted by a circle, excluding a cofactor (CoA, CoM, THF, or THMPT) that is replaced by an asterisk. The map contains carbon utilization pathways of glycolysis (map00010), pentose phosphate pathway (map00030), and citrate cycle (map00020), and six known carbon fixation pathways (map00710 and map00720) as well as some pathways of methane metabolism (map00680). The six carbon fixation pathways are: (1) reductive pentose phosphate cycle (Calvin cycle) in plants and cyanobacteria that perform oxygenic photosynthesis, (2) reductive citrate cycle in photosynthetic green sulfur bacteria and some chemolithoautotrophs, (3) 3-hydroxypropionate bi-cycle in photosynthetic green nonsulfur bacteria, two variants of 4-hydroxybutyrate pathways in Crenarchaeota called (4) hydroxypropionate-hydroxybutyrate cycle and (5) dicarboxylate-hydroxybutyrate cycle, and (6) reductive acetyl-CoA pathway in methanogenic bacteria.

## Glycolysis (Embden-Meyerhof pathway), glucose => pyruvate (module M00001, complete in this genome)
Step 1: alpha-D-Glucose => alpha-D-Glucose 6-phosphate. Polyphosphate + alpha-D-Glucose <=> Polyphosphate + alpha-D-Glucose 6-phosphate (R02189, EC 2.7.1.63). Catalysed by polyphosphate glucokinase: RBH95_04110.
Step 2: alpha-D-Glucose 6-phosphate <=> D-Fructose 6-phosphate (R13199, EC 5.3.1.9). Catalysed by glucose-6-phosphate isomerase: pgi (RBH95_02550).
Step 3: D-Fructose 6-phosphate => D-Fructose 1,6-bisphosphate. ATP + D-Fructose 6-phosphate <=> ADP + D-Fructose 1,6-bisphosphate (R00756, EC 2.7.1.11). Catalysed by 6-phosphofructokinase 1: pfkA (RBH95_09570).
Step 4: D-Fructose 1,6-bisphosphate <=> Glycerone phosphate + D-Glyceraldehyde 3-phosphate (R01068, EC 4.1.2.13). Catalysed by fructose-bisphosphate aldolase, class II: fbaA (RBH95_14850).
Step 5: Glycerone phosphate <=> D-Glyceraldehyde 3-phosphate. D-Glyceraldehyde 3-phosphate <=> Glycerone phosphate (R01015, EC 5.3.1.1). Catalysed by triosephosphate isomerase (TIM): tpiA (RBH95_07465).
Step 6: D-Glyceraldehyde 3-phosphate <=> 3-Phospho-D-glyceroyl phosphate. D-Glyceraldehyde 3-phosphate + Orthophosphate + NAD+ <=> 3-Phospho-D-glyceroyl phosphate + NADH + H+ (R01061, EC 1.2.1.12). Catalysed by glyceraldehyde 3-phosphate dehydrogenase (phosphorylating): gap (RBH95_09565), RBH95_10815, gap (RBH95_14545).
Step 7: 3-Phospho-D-glyceroyl phosphate <=> 3-Phospho-D-glycerate. ATP + 3-Phospho-D-glycerate <=> ADP + 3-Phospho-D-glyceroyl phosphate (R01512, EC 2.7.2.3). Catalysed by phosphoglycerate kinase: RBH95_00925.
Step 8: 3-Phospho-D-glycerate <=> 2-Phospho-D-glycerate. 2-Phospho-D-glycerate <=> 3-Phospho-D-glycerate (R01518, EC 5.4.2.12). Catalysed by 2,3-bisphosphoglycerate-independent phosphoglycerate mutase: gpmI (RBH95_14675).
Step 9: 2-Phospho-D-glycerate <=> Phosphoenolpyruvate. 2-Phospho-D-glycerate <=> Phosphoenolpyruvate + H2O (R00658, EC 4.2.1.11). Catalysed by enolase 1/2/3: eno (RBH95_12590).
Step 10: Phosphoenolpyruvate => Pyruvate. ATP + Pyruvate <=> ADP + Phosphoenolpyruvate (R00200, EC 2.7.1.40). Catalysed by pyruvate kinase: pyk (RBH95_01890), RBH95_09930.

## Citrate cycle (TCA cycle, Krebs cycle) (module M00009, complete in this genome)
Step 1: Acetyl-CoA + Oxaloacetate <=> Citrate. Citrate + CoA <=> Acetyl-CoA + H2O + Oxaloacetate (R00351, EC 2.3.3.1). Catalysed by citrate synthase: RBH95_12580.
Step 2: Citrate => Isocitrate. Citrate <=> cis-Aconitate + H2O (R01325, EC 4.2.1.3). Catalysed by aconitate hydratase: RBH95_06565; aconitate hydratase 2 / 2-methylisocitrate dehydratase: RBH95_06560. Then: Isocitrate <=> cis-Aconitate + H2O (R01900, EC 4.2.1.3). Catalysed by aconitate hydratase: RBH95_06565; aconitate hydratase 2 / 2-methylisocitrate dehydratase: RBH95_06560. Alternatively: Citrate <=> Isocitrate (R01324, EC 4.2.1.3). Catalysed by aconitate hydratase: RBH95_06565; aconitate hydratase 2 / 2-methylisocitrate dehydratase: RBH95_06560.
Step 3: Isocitrate => 2-Oxoglutarate. Isocitrate + NADP+ <=> Oxalosuccinate + NADPH + H+ (R01899, EC 1.1.1.42). Catalysed by isocitrate dehydrogenase: RBH95_10860. Then: Oxalosuccinate <=> 2-Oxoglutarate + CO2 (R00268, EC 1.1.1.42). Catalysed by isocitrate dehydrogenase: RBH95_10860. Alternatively: Isocitrate + NADP+ <=> 2-Oxoglutarate + CO2 + NADPH + H+ (R00267, EC 1.1.1.42). Catalysed by isocitrate dehydrogenase: RBH95_10860.
Step 4: 2-Oxoglutarate + Enzyme N6-(lipoyl)lysine => [Dihydrolipoyllysine-residue succinyltransferase] S-succinyldihydrolipoyllysine. 2-Oxoglutarate + Thiamin diphosphate <=> 3-Carboxy-1-hydroxypropyl-ThPP + CO2 (R00621, EC 1.2.4.2). Catalysed by 2-oxoglutarate dehydrogenase E1 component: RBH95_16015. Then: 3-Carboxy-1-hydroxypropyl-ThPP + Enzyme N6-(lipoyl)lysine <=> [Dihydrolipoyllysine-residue succinyltransferase] S-succinyldihydrolipoyllysine + Thiamin diphosphate (R03316, EC 1.2.4.2). Catalysed by 2-oxoglutarate dehydrogenase E1 component: RBH95_16015. Alternatively: 2-Oxoglutarate + Enzyme N6-(lipoyl)lysine <=> [Dihydrolipoyllysine-residue succinyltransferase] S-succinyldihydrolipoyllysine + CO2 (R01700, EC 1.2.4.2). Catalysed by 2-oxoglutarate dehydrogenase E1 component: RBH95_16015.
Step 5: [Dihydrolipoyllysine-residue succinyltransferase] S-succinyldihydrolipoyllysine => Succinyl-CoA + Enzyme N6-(dihydrolipoyl)lysine. Succinyl-CoA + Enzyme N6-(dihydrolipoyl)lysine <=> CoA + [Dihydrolipoyllysine-residue succinyltransferase] S-succinyldihydrolipoyllysine (R02570, EC 2.3.1.61). Catalysed by 2-oxoglutarate dehydrogenase E2 component (dihydrolipoamide succinyltransferase): RBH95_04415, RBH95_05345, odhB (RBH95_16010).
Step 6: Enzyme N6-(dihydrolipoyl)lysine => Enzyme N6-(lipoyl)lysine. Enzyme N6-(dihydrolipoyl)lysine + NAD+ <=> Enzyme N6-(lipoyl)lysine + NADH + H+ (R07618, EC 1.8.1.4). Catalysed by dihydrolipoyl dehydrogenase: lpdA (RBH95_08405), lpdA (RBH95_10405).
Step 7: Succinyl-CoA <=> Succinate. ATP + Succinate + CoA <=> ADP + Orthophosphate + Succinyl-CoA (R00405, EC 6.2.1.5). Catalysed by succinyl-CoA synthetase alpha subunit: sucD (RBH95_09035); succinyl-CoA synthetase beta subunit: sucC (RBH95_11975).
Step 8: Succinate <=> Fumarate. Quinone + Succinate <=> Hydroquinone + Fumarate (R02164, EC 1.3.5.1). Catalysed by succinate dehydrogenase flavoprotein subunit: RBH95_00150; succinate dehydrogenase iron-sulfur subunit: RBH95_00155; succinate dehydrogenase cytochrome b subunit: RBH95_00145.
Step 9: Fumarate <=> (S)-Malate. (S)-Malate <=> Fumarate + H2O (R01082, EC 4.2.1.2). Catalysed by fumarate hydratase, class II: fumC (RBH95_08550).
Step 10: (S)-Malate <=> Oxaloacetate. (S)-Malate + NAD+ <=> Oxaloacetate + NADH + H+ (R00342, EC 1.1.1.37). Catalysed by malate dehydrogenase: mdh (RBH95_12420).

## Pentose phosphate pathway, non-oxidative phase, fructose-6P => ribose-5P (module M00007, complete in this genome)
Step 1: D-Fructose 6-phosphate + D-Glyceraldehyde 3-phosphate <=> D-Erythrose 4-phosphate + D-Xylulose 5-phosphate (R01067, EC 2.2.1.1). Catalysed by transketolase: RBH95_11000, RBH95_11005.
Step 2: D-Erythrose 4-phosphate + D-Fructose 6-phosphate <=> Sedoheptulose 7-phosphate + D-Glyceraldehyde 3-phosphate. Sedoheptulose 7-phosphate + D-Glyceraldehyde 3-phosphate <=> D-Erythrose 4-phosphate + D-Fructose 6-phosphate (R08575, EC 2.2.1.2). Catalysed by transaldolase: fsa (RBH95_10470).
Step 3: Sedoheptulose 7-phosphate + D-Glyceraldehyde 3-phosphate <=> D-Ribose 5-phosphate + D-Xylulose 5-phosphate (R01641, EC 2.2.1.1). Catalysed by transketolase: RBH95_11000, RBH95_11005.
Step 4: D-Xylulose 5-phosphate <=> D-Ribulose 5-phosphate. D-Ribulose 5-phosphate <=> D-Xylulose 5-phosphate (R01529, EC 5.1.3.1). Catalysed by ribulose-phosphate 3-epimerase: rpe (RBH95_14930).
Step 5: D-Ribulose 5-phosphate <=> D-Ribose 5-phosphate. D-Ribose 5-phosphate <=> D-Ribulose 5-phosphate (R01056, EC 5.3.1.6). Catalysed by ribose 5-phosphate isomerase B: rpiB (RBH95_01030).

## Glycine cleavage system (module M00621, complete in this genome)
Step 1: Glycine + Lipoylprotein <=> [Protein]-S8-aminomethyldihydrolipoyllysine + CO2 (R03425, EC 1.4.4.2). Catalysed by glycine cleavage system P protein (glycine dehydrogenase): gcvP (RBH95_04755).
Step 2: [Protein]-S8-aminomethyldihydrolipoyllysine + Tetrahydrofolate <=> Dihydrolipoylprotein + 5,10-Methylenetetrahydrofolate + Ammonia (R04125, EC 2.1.2.10). Catalysed by glycine cleavage system T protein (aminomethyltransferase): gcvT (RBH95_09980).
Step 3: Dihydrolipoylprotein => Lipoylprotein. Dihydrolipoylprotein + NAD+ <=> Lipoylprotein + NADH + H+ (R03815, EC 1.8.1.4). Catalysed by dihydrolipoyl dehydrogenase: lpdA.
Step 4: From the substrate of step 2: Glycine + Tetrahydrofolate => Ammonia + 5,10-Methylenetetrahydrofolate. Glycine + Tetrahydrofolate + NAD+ <=> 5,10-Methylenetetrahydrofolate + Ammonia + CO2 + NADH + H+ (R01221, EC 1.4.1.27). Catalysed by glycine cleavage system P protein (glycine dehydrogenase): gcvP; dihydrolipoyl dehydrogenase: lpdA; glycine cleavage system T protein (aminomethyltransferase): gcvT; glycine cleavage system H protein: gcvH (RBH95_03290).

## Serine biosynthesis, glycerate-3P => serine (module M00020, complete in this genome)
Step 1: 3-Phospho-D-glycerate => 3-Phosphonooxypyruvate. 3-Phospho-D-glycerate + NAD+ <=> 3-Phosphonooxypyruvate + NADH + H+ (R01513, EC 1.1.1.95). Catalysed by D-3-phosphoglycerate dehydrogenase / 2-oxoglutarate reductase: RBH95_08790, RBH95_16345.
Step 2: 3-Phosphonooxypyruvate => O-Phospho-L-serine. O-Phospho-L-serine + 2-Oxoglutarate <=> 3-Phosphonooxypyruvate + L-Glutamate (R04173, EC 2.6.1.52). Catalysed by phosphoserine aminotransferase: serC (RBH95_08795).
Step 3: O-Phospho-L-serine => L-Serine. O-Phospho-L-serine + H2O <=> L-Serine + Orthophosphate (R00582, EC 3.1.3.3). Catalysed by phosphoserine phosphatase: serB (RBH95_09515).

## Phosphate acetyltransferase-acetate kinase pathway, acetyl-CoA => acetate (module M00579, complete in this genome)
Step 1: Acetyl-CoA <=> Acetyl phosphate. Acetyl-CoA + Orthophosphate <=> CoA + Acetyl phosphate (R00230, EC 2.3.1.8). Catalysed by phosphate acetyltransferase: pta (RBH95_13125).
Step 2: Acetyl phosphate <=> Acetate. ATP + Acetate <=> ADP + Acetyl phosphate (R00315, EC 2.7.2.1). Catalysed by acetate kinase: RBH95_13120.

## CAM (Crassulacean acid metabolism), light (module M00169, complete in this genome)
Step 1: (S)-Malate <=> Pyruvate + CO2. (S)-Malate + NADP+ <=> Pyruvate + CO2 + NADPH + H+ (R00216, EC 1.1.1.40). Catalysed by malate dehydrogenase (oxaloacetate-decarboxylating)(NADP+): RBH95_03275.
Step 2: Pyruvate => Phosphoenolpyruvate. ATP + Pyruvate + Orthophosphate <=> AMP + Phosphoenolpyruvate + Diphosphate (R00206, EC 2.7.9.1). Catalysed by pyruvate, orthophosphate dikinase: ppdK (RBH95_06130).

## Reductive pentose phosphate cycle (Calvin cycle) (module M00165, partly present)
Step 1: CO2 + D-Ribulose 1,5-bisphosphate => 3-Phospho-D-glycerate. Reaction R00024. No gene is listed for this step.
Step 2: 3-Phospho-D-glycerate <=> 3-Phospho-D-glyceroyl phosphate. Reaction R01512 (RBH95_00925), as in step 7 of module M00001.
Step 3: 3-Phospho-D-glyceroyl phosphate <=> D-Glyceraldehyde 3-phosphate. Reaction R01061 (gap, RBH95_10815), as in step 6 of module M00001.
Step 4: D-Glyceraldehyde 3-phosphate <=> Glycerone phosphate. Reaction R01015 (tpiA), as in step 5 of module M00001.
Step 5: D-Glyceraldehyde 3-phosphate + Glycerone phosphate <=> D-Fructose 1,6-bisphosphate. Reaction R01068 (fbaA), as in step 4 of module M00001.
Step 6: D-Fructose 1,6-bisphosphate => D-Fructose 6-phosphate. D-Fructose 1,6-bisphosphate + H2O <=> D-Fructose 6-phosphate + Orthophosphate (R00762, EC 3.1.3.11). Catalysed by fructose-1,6-bisphosphatase I: fbp (RBH95_16380).
Step 7: D-Fructose 6-phosphate + D-Glyceraldehyde 3-phosphate <=> D-Erythrose 4-phosphate + D-Xylulose 5-phosphate. Reaction R01067 (RBH95_11000, RBH95_11005), as in step 1 of module M00007.
Step 8: D-Erythrose 4-phosphate + Glycerone phosphate => Sedoheptulose 1,7-bisphosphate. Sedoheptulose 1,7-bisphosphate <=> Glycerone phosphate + D-Erythrose 4-phosphate (R01829, EC 4.1.2.13). Catalysed by fructose-bisphosphate aldolase, class II: fbaA.
Step 9: From the product of step 7: D-Erythrose 4-phosphate + D-Fructose 6-phosphate <=> Sedoheptulose 7-phosphate + D-Glyceraldehyde 3-phosphate. Reaction R08575 (fsa), as in step 2 of module M00007.
Step 10: From the product of step 8: Sedoheptulose 1,7-bisphosphate => Sedoheptulose 7-phosphate. Reaction R01845. No gene is listed for this step.
Step 11: Sedoheptulose 7-phosphate + D-Glyceraldehyde 3-phosphate <=> D-Ribose 5-phosphate + D-Xylulose 5-phosphate. Reaction R01641 (RBH95_11000, RBH95_11005), as in step 3 of module M00007.
Step 12: D-Ribose 5-phosphate <=> D-Ribulose 5-phosphate. Reaction R01056 (rpiB), as in step 5 of module M00007.
Step 13: From the product of step 11: D-Xylulose 5-phosphate <=> D-Ribulose 5-phosphate. Reaction R01529 (rpe), as in step 4 of module M00007.
Step 14: D-Ribulose 5-phosphate => D-Ribulose 1,5-bisphosphate. Reaction R01523. No gene is listed for this step.

## Semi-phosphorylative Entner-Doudoroff pathway, gluconate => glycerate-3P (module M00308, partly present)
Step 1: D-Gluconic acid => 2-Dehydro-3-deoxy-D-gluconate. Reaction R01538. No gene is listed for this step.
Step 2: 2-Dehydro-3-deoxy-D-gluconate => 2-Dehydro-3-deoxy-6-phospho-D-gluconate. ATP + 2-Dehydro-3-deoxy-D-gluconate <=> ADP + 2-Dehydro-3-deoxy-6-phospho-D-gluconate (R01541, EC 2.7.1.45). Catalysed by 2-dehydro-3-deoxygluconokinase: RBH95_01520.
Step 3: 2-Dehydro-3-deoxy-6-phospho-D-gluconate <=> D-Glyceraldehyde 3-phosphate + Pyruvate (R05605, EC 4.1.2.14). Catalysed by 2-dehydro-3-deoxyphosphogluconate aldolase / (4S)-4-hydroxy-2-oxoglutarate aldolase: RBH95_01525.
Step 4: D-Glyceraldehyde 3-phosphate <=> 3-Phospho-D-glyceroyl phosphate. Reaction R01061 (gap, RBH95_10815), as in step 6 of module M00001.
Step 5: 3-Phospho-D-glyceroyl phosphate <=> 3-Phospho-D-glycerate. Reaction R01512 (RBH95_00925), as in step 7 of module M00001.

## Propanoyl-CoA metabolism, propanoyl-CoA => succinyl-CoA (module M00741, partly present)
Step 1: Propanoyl-CoA => (S)-Methylmalonyl-CoA. ATP + Propanoyl-CoA + HCO3- <=> ADP + Orthophosphate + (S)-Methylmalonyl-CoA (R01859, EC 6.4.1.3). Catalysed by propionyl-CoA carboxylase beta subunit: RBH95_09880.
Step 2: (S)-Methylmalonyl-CoA => (R)-Methylmalonyl-CoA. (R)-Methylmalonyl-CoA <=> (S)-Methylmalonyl-CoA (R02765, EC 5.1.99.1). Catalysed by methylmalonyl-CoA/ethylmalonyl-CoA epimerase: mce (RBH95_01130), mce (RBH95_08085).
Step 3: (R)-Methylmalonyl-CoA <=> Succinyl-CoA (R00833, EC 5.4.99.2). Catalysed by methylmalonyl-CoA mutase: scpA (RBH95_08050), RBH95_08055, RBH95_11615, scpA (RBH95_11625).

## C4-dicarboxylic acid cycle, phosphoenolpyruvate carboxykinase type (module M00170, partly present)
Step 1: Phosphoenolpyruvate => Oxaloacetate. Orthophosphate + Oxaloacetate <=> H2O + Phosphoenolpyruvate + CO2 (R00345, EC 4.1.1.31). Catalysed by phosphoenolpyruvate carboxylase: RBH95_04005, RBH95_08005.
Step 2: Oxaloacetate <=> L-Aspartate. Reaction R00355. No gene is listed for this step.
Step 3: L-Aspartate <=> Oxaloacetate. Reaction R00355. No gene is listed for this step.
Step 4: Oxaloacetate => Phosphoenolpyruvate. ATP + Oxaloacetate <=> ADP + Phosphoenolpyruvate + CO2 (R00341, EC 4.1.1.49). Catalysed by phosphoenolpyruvate carboxykinase (ATP): pckA (RBH95_02885), pckA (RBH95_12105).

## Further reactions
- Acetyl-CoA => Malonyl-CoA. ATP + Acetyl-CoA + HCO3- <=> ADP + Orthophosphate + Malonyl-CoA (R00742, EC 6.4.1.2). Catalysed by acetyl-CoA carboxylase, biotin carboxylase subunit: accC (RBH95_01675), accC (RBH95_09875); acetyl-CoA carboxylase carboxyl transferase subunit alpha: RBH95_10980; acetyl-CoA carboxylase carboxyl transferase subunit beta: accD (RBH95_14855); acetyl-CoA carboxylase biotin carboxyl carrier protein: accB (RBH95_01670).
- Crotonoyl-CoA <=> (S)-3-Hydroxybutanoyl-CoA. (S)-3-Hydroxybutanoyl-CoA <=> Crotonoyl-CoA + H2O (R03026, EC 4.2.1.150). Catalysed by short-chain-enoyl-CoA hydratase: RBH95_00430.
- (S)-3-Hydroxybutanoyl-CoA <=> Acetoacetyl-CoA. (S)-3-Hydroxybutanoyl-CoA + NAD+ <=> Acetoacetyl-CoA + NADH + H+ (R01975, EC 1.1.1.35). Catalysed by 3-hydroxyacyl-CoA dehydrogenase: RBH95_06075.
- Acetoacetyl-CoA <=> Acetyl-CoA. 2 Acetyl-CoA <=> CoA + Acetoacetyl-CoA (R00238, EC 2.3.1.9). Catalysed by acetyl-CoA C-acetyltransferase: RBH95_09665.
- (2S)-Ethylmalonyl-CoA <=> (2R)-Ethylmalonyl-CoA (R09979, EC 5.1.99.1). Catalysed by methylmalonyl-CoA/ethylmalonyl-CoA epimerase: mce.
- Glycine => L-Serine. 5,10-Methylenetetrahydrofolate + Glycine + H2O <=> Tetrahydrofolate + L-Serine (R00945, EC 2.1.2.1). Catalysed by glycine hydroxymethyltransferase: glyA (RBH95_10515).
- Acetate => Acetyl-CoA. ATP + Acetate + CoA <=> AMP + Diphosphate + Acetyl-CoA (R00235, EC 6.2.1.1). Catalysed by acetyl-CoA synthetase: acs (RBH95_08335).
- Formate + Tetrahydrofolate => 10-Formyltetrahydrofolate. Tetrahydrofolate + Formate + ATP <=> ADP + Orthophosphate + 10-Formyltetrahydrofolate (R00943, EC 6.3.4.3). Catalysed by formate--tetrahydrofolate ligase: RBH95_03095.
- 10-Formyltetrahydrofolate => 5,10-Methenyltetrahydrofolate. 5,10-Methenyltetrahydrofolate + H2O <=> 10-Formyltetrahydrofolate + H+ (R01655, EC 3.5.4.9). Catalysed by methylenetetrahydrofolate dehydrogenase (NADP+) / methenyltetrahydrofolate cyclohydrolase: folD (RBH95_12480).
- 5,10-Methenyltetrahydrofolate => 5,10-Methylenetetrahydrofolate. 5,10-Methylenetetrahydrofolate + NADP+ <=> 5,10-Methenyltetrahydrofolate + NADPH (R01220, EC 1.5.1.5). Catalysed by methylenetetrahydrofolate dehydrogenase (NADP+) / methenyltetrahydrofolate cyclohydrolase: folD.
- 5,10-Methylenetetrahydrofolate => 5-Methyltetrahydrofolate. 5-Methyltetrahydrofolate + NAD+ <=> 5,10-Methylenetetrahydrofolate + NADH + H+ (R07168, EC 1.5.1.54). Catalysed by methylenetetrahydrofolate reductase (NADH): metF (RBH95_04195).
- L-Serine => O-Acetyl-L-serine. L-Serine + Acetyl-CoA <=> O-Acetyl-L-serine + CoA (R00586, EC 2.3.1.30). Catalysed by serine O-acetyltransferase: epsC (RBH95_04175).
- D-Ribose 5-phosphate <=> 5-Phospho-alpha-D-ribose 1-diphosphate. ATP + D-Ribose 5-phosphate <=> AMP + 5-Phospho-alpha-D-ribose 1-diphosphate (R01049, EC 2.7.6.1). Catalysed by ribose-phosphate pyrophosphokinase: RBH95_16285.
- (Z)-But-2-ene-1,2,3-tricarboxylate <=> (2S,3R)-3-Hydroxybutane-1,2,3-tricarboxylate. (2S,3R)-3-Hydroxybutane-1,2,3-tricarboxylate <=> (Z)-But-2-ene-1,2,3-tricarboxylate + H2O (R04425, EC 4.2.1.99). Catalysed by aconitate hydratase 2 / 2-methylisocitrate dehydratase: RBH95_06560; aconitate hydratase A / 2-methylisocitrate dehydratase: RBH95_06565.
- Pyruvate => Acetyl-CoA. Pyruvate + CoA + NAD+ <=> Acetyl-CoA + CO2 + NADH + H+ (R00209, EC 1.2.1.104). Catalysed by pyruvate dehydrogenase E1 component subunit alpha: pdhA (RBH95_04665); pyruvate dehydrogenase E1 component subunit beta: RBH95_03885; dihydrolipoyl dehydrogenase: lpdA; pyruvate dehydrogenase E2 component (dihydrolipoyllysine-residue acetyltransferase): RBH95_04670.
- (S)-3-Hydroxybutanoyl-CoA <=> Acetoacetyl-CoA. (S)-3-Hydroxybutanoyl-CoA + NADP+ <=> Acetoacetyl-CoA + NADPH + H+ (R01976, EC 1.1.1.157). Catalysed by 3-hydroxybutyryl-CoA dehydrogenase: RBH95_04385, RBH95_10585.
- D-Glyceraldehyde 3-phosphate => 3-Phospho-D-glycerate. D-Glyceraldehyde 3-phosphate + NADP+ + H2O <=> 3-Phospho-D-glycerate + NADPH + H+ (R01058, EC 1.2.1.9). Catalysed by glyceraldehyde-3-phosphate dehydrogenase (NADP+): RBH95_04060.
- 2-Oxoglutarate => Succinyl-CoA. 2-Oxoglutarate + CoA + NAD+ <=> Succinyl-CoA + CO2 + NADH + H+ (R08549, EC 1.2.1.105). Catalysed by 2-oxoglutarate dehydrogenase E1 component: RBH95_16015; dihydrolipoyl dehydrogenase: lpdA; 2-oxoglutarate dehydrogenase E2 component (dihydrolipoamide succinyltransferase): RBH95_04415, RBH95_05345, odhB.
- alpha-D-Glucose 6-phosphate <=> beta-D-Fructose 6-phosphate (R02740, EC 5.3.1.9). Catalysed by glucose-6-phosphate isomerase: pgi.
- L-Serine => Ammonia + Pyruvate. L-Serine <=> Pyruvate + Ammonia (R00220, EC 4.3.1.17, 4.3.1.19). Catalysed by L-serine dehydratase: RBH95_10305; threonine dehydratase: ilvA (RBH95_04055).

## Modules complete in this genome
- Serine biosynthesis, glycerate-3P => serine (M00020)
- Citrate cycle, first carbon oxidation, oxaloacetate => 2-oxoglutarate (M00010)
- Citrate cycle, second carbon oxidation, 2-oxoglutarate => oxaloacetate (M00011)
- Glycolysis, core module involving three-carbon compounds (M00002)
- PRPP biosynthesis, ribose-5P => PRPP (M00005)
- Glycolysis (Embden-Meyerhof pathway), glucose => pyruvate (M00001)
- Pentose phosphate pathway, non-oxidative phase, fructose-6P => ribose-5P (M00007)
- Citrate cycle (TCA cycle, Krebs cycle) (M00009)
- Glycine cleavage system (M00621)
- Phosphate acetyltransferase-acetate kinase pathway, acetyl-CoA => acetate (M00579)
- CAM (Crassulacean acid metabolism), dark (M00168)
- Pyruvate oxidation, pyruvate => acetyl-CoA (M00307)
- CAM (Crassulacean acid metabolism), light (M00169)
